One subsystem of galanaerobicNO3 (SBRG/MetPath), a genome-scale metabolic model of Escherichia coli str. K-12 substr. MG1655: 16 reactions and 15 genes.

- (R)-2,3-Dihydroxy-3-methylbutanoate -> 3-Methyl-2-oxobutanoate + H2O in the cytosol. Dihydroxy-acid dehydratase (2,3-dihydroxy-3-methylbutanoate) (EC 4.2.1.9), encoded by ilvD [b3771].
- 3-Methyl-2-oxobutanoate + Acetyl-CoA + H2O -> 3-Carboxy-3-hydroxy-4-methylpentanoate + Coenzyme A + H+ in the cytosol. 2-isopropylmalate synthase (EC 2.3.3.13), encoded by leuA [b0074].
- 2-Isopropylmaleate + H2O <-> 3-Carboxy-3-hydroxy-4-methylpentanoate in the cytosol. 2-isopropylmalate hydratase (EC 4.2.1.33), encoded by leuD [b0071] and leuC [b0072].
- 2-Oxoglutarate + L-Valine <-> 3-Methyl-2-oxobutanoate + L-Glutamate in the cytosol. Valine transaminase (EC 2.6.1.42, 2.6.1.6), encoded by ilvE [b3770].
- 3-Methyl-2-oxobutanoate + L-Alanine <-> Pyruvate + L-Valine in the cytosol. Valine-pyruvate aminotransferase (EC 2.6.1.66), encoded by avtA [b3572].
- 2-Oxobutanoate + H+ + Pyruvate -> (S)-2-Aceto-2-hydroxybutanoate + CO2 in the cytosol. 2-aceto-2-hydroxybutanoate synthase (EC 2.2.1.6), encoded by (ilvN [b3670] and ilvB [b3671]) or (ilvI [b0077] and ilvH [b0078]).
- (S)-2-Aceto-2-hydroxybutanoate + H+ + Nicotinamide adenine dinucleotide phosphate - reduced <-> (R)-2,3-Dihydroxy-3-methylpentanoate + Nicotinamide adenine dinucleotide phosphate in the cytosol. Ketol-acid reductoisomerase (2-Acetolactate) (EC 1.1.1.86), encoded by ilvC [b3774].
- (R)-2,3-Dihydroxy-3-methylpentanoate -> (S)-3-Methyl-2-oxopentanoate + H2O in the cytosol. Dihydroxy-acid dehydratase (2,3-dihydroxy-3-methylpentanoate) (EC 4.2.1.9), encoded by ilvD [b3771].
- 2-Oxoglutarate + L-Isoleucine <-> (S)-3-Methyl-2-oxopentanoate + L-Glutamate in the cytosol. Isoleucine transaminase (EC 2.6.1.42), encoded by ilvE [b3770].
- 4-Methyl-2-oxopentanoate + L-Glutamate -> 2-Oxoglutarate + L-Leucine in the cytosol. Leucine transaminase (irreversible) (EC 2.6.1.42, 2.6.1.6, 2.6.1.67), encoded by ilvE [b3770] or tyrB [b4054].
- H+ + 2 Pyruvate -> (S)-2-Acetolactate + CO2 in the cytosol. Acetolactate synthase (EC 2.2.1.6), encoded by (ilvN [b3670] and ilvB [b3671]) or (ilvI [b0077] and ilvH [b0078]).
- (R)-2,3-Dihydroxy-3-methylbutanoate + Nicotinamide adenine dinucleotide phosphate <-> (S)-2-Acetolactate + H+ + Nicotinamide adenine dinucleotide phosphate - reduced in the cytosol. Ketol-acid reductoisomerase (2,3-dihydroxy-3-methylbutanoate) (EC 1.1.1.383, 1.1.1.86), encoded by ilvC [b3774].
- 3-Carboxy-2-hydroxy-4-methylpentanoate + Nicotinamide adenine dinucleotide -> 3-Carboxy-4-methyl-2-oxopentanoate + H+ + Nicotinamide adenine dinucleotide - reduced in the cytosol. 3-isopropylmalate dehydrogenase (EC 1.1.1.85), encoded by leuB [b0073].
- 3-Carboxy-4-methyl-2-oxopentanoate + H+ -> 4-Methyl-2-oxopentanoate + CO2 in the cytosol. 2-Oxo-4-methyl-3-carboxypentanoate decarboxylation (EC 1.1.1.85), spontaneous (no gene).
- 3-Carboxy-2-hydroxy-4-methylpentanoate <-> 2-Isopropylmaleate + H2O in the cytosol. 3-isopropylmalate dehydratase (EC 4.2.1.33), encoded by leuD [b0071] and leuC [b0072].
- L-Threonine -> 2-Oxobutanoate + Ammonium in the cytosol. L-threonine deaminase (EC 4.3.1.19), encoded by tdcB [b3117] or ilvA [b3772].

Subsystem: Valine, Leucine, and Isoleucine Metabolism